gapfilled_cpd11416_c0 (C-CoMP-STC/GEM-mit1002): Methane metabolism
Organism: an organism or community that the file does not name
7 reactions and 5 genes.
The model file names no subsystems; reactions are grouped by the subsystem or pathway that their identifiers have in BiGG, VMH, KEGG or MetaCyc, so a group may be only a fragment of its pathway.

- D-arabino-6-Phospho-hex-3-ulose <-> D-fructose-6-phosphate in the cytosol. D-arabino-hex-3-ulose-6-phosphate isomerase (EC 5.3.1.27), no gene assigned.
- ATP + D-fructose-6-phosphate -> ADP + H+ + D-fructose-1,6-bisphosphate in the cytosol. ATP:D-fructose-6-phosphate 1-phosphotransferase (EC 2.7.1.11), encoded by 1912.
- H2O + D-fructose-1,6-bisphosphate -> Phosphate + D-fructose-6-phosphate in the cytosol. D-Fructose-1,6-bisphosphate 1-phosphohydrolase (EC 3.1.3.11), encoded by 162.
- D-fructose-1,6-bisphosphate <-> Glycerone-phosphate + Glyceraldehyde3-phosphate in the cytosol. D-fructose-1,6-bisphosphate D-glyceraldehyde-3-phosphate-lyase (glycerone-phosphate-forming) (EC 4.1.2.13), encoded by 842.
- NAD + S-(Hydroxymethyl)glutathione <-> NADH + H+ + S-Formylglutathione in the cytosol. S-(hydroxymethyl)glutathione dehydrogenase (EC 1.-.-.-, 1.1.1.284), encoded by 2985.
- H2O + S-Formylglutathione <-> GSH + Formate + H+ in the cytosol. S-Formylglutathione hydrolase (EC 3.1.2.12), encoded by 3305.
- GSH + Formaldehyde <-> S-(Hydroxymethyl)glutathione in the cytosol. S-(hydroxymethyl)glutathione synthase (EC 4.4.1.22), no gene assigned.